One subsystem of Lactobacillus helveticus MTCC 5463 (Tjmoutinho/Lactobacillus), a genome-scale metabolic model of Lactobacillus helveticus MTCC 5463: 4 reactions and 2 genes.
The model file names no subsystems; reactions are grouped by the subsystem or pathway that their identifiers have in BiGG, VMH, KEGG or MetaCyc, so a group may be only a fragment of its pathway.

1. L-Isoleucine:2-oxoglutarate aminotransferase, EC 2.6.1.42
   2-Oxoglutarate + L-Isoleucine ⇌ L-Glutamate + 3MOP  (cytosol)
   Genes: 947827_._8_._peg_._825

2. L-Valine:2-oxoglutarate aminotransferase, EC 2.6.1.42, 2.6.1.6
   2-Oxoglutarate + L-Valine ⇌ L-Glutamate + 3-Methyl-2-oxobutanoate  (cytosol)
   Genes: 947827_._8_._peg_._825

3. L-Leucine:2-oxoglutarate aminotransferase, EC 2.6.1.42, 2.6.1.6, 2.6.1.67
   2-Oxoglutarate + L-Leucine ⇌ L-Glutamate + 4MOP  (cytosol)
   Genes: 947827_._8_._peg_._825

4. acetyl-CoA:propanoyl-CoA 2-C-acetyltransferase, EC 2.3.1.16, 2.3.1.9
   Acetyl-CoA + Propionyl-CoA ⇌ CoA + 2-Methylacetoacetyl-CoA  (cytosol)
   Genes: 947827_._8_._peg_._2351

Genes: 947827_._8_._peg_._825, 947827_._8_._peg_._2351

Subsystem: Valine, leucine and isoleucine degradation